ecModel (SysBioChalmers/EnzymeConstrained_humanModels): Pyrimidine metabolism (part 2 of 2)
Organism: Homo sapiens
295 reactions and 58 genes.

150. (No2)
   1.9841e-05 prot_P17812 [extracellular] + pmet_HMR_4194 [cytosol] → ADP [cytosol] + CTP [cytosol] + glutamate [cytosol] + 2 H+ [cytosol] + Pi [cytosol]
   Genes: CTPS1

151. (reversible) (No2)
   1.0522e-06 prot_O00746 [extracellular] + pmet_HMR_4006_REV [cytosol] → ADP [cytosol] + UTP [cytosol]
   Genes: NME4

152. (reversible) (No3)
   1.0522e-06 prot_Q9Y5B8 [extracellular] + pmet_HMR_4006_REV [cytosol] → ADP [cytosol] + UTP [cytosol]
   Genes: NME7

153. (reversible) (No4)
   1.0522e-06 prot_O75414 [extracellular] + pmet_HMR_4006_REV [cytosol] → ADP [cytosol] + UTP [cytosol]
   Genes: NME6

154. (reversible) (No5)
   1.0522e-06 prot_P15531 [extracellular] + pmet_HMR_4006_REV [cytosol] → ADP [cytosol] + UTP [cytosol]
   Genes: NME1

155. (reversible) (No6)
   1.0522e-06 prot_P22392 [extracellular] + pmet_HMR_4006_REV [cytosol] → ADP [cytosol] + UTP [cytosol]
   Genes: NME2

156. HMR_8072
   2-deoxy-D-ribose-1-phosphate + H2O → deoxyribose + Pi  (cytosol)

157. (arm)
   ADP + CTP → pmet_HMR_4030  (mitochondria)
   Genes: NME1-NME2 or NME3 or NME4 or NME7 or NME6 or NME1 or NME2

158. (No1)
   1.213e-06 prot_Q13232 [extracellular] + pmet_HMR_4030 [mitochondria] → ATP [mitochondria] + CDP [mitochondria]
   Genes: NME3

159. (reversible) (arm)
   ATP + CDP → pmet_HMR_4030_REV  (mitochondria)
   Genes: NME1-NME2 or NME3 or NME4 or NME7 or NME6 or NME1 or NME2

160. (reversible) (No1)
   1.0522e-06 prot_Q13232 [extracellular] + pmet_HMR_4030_REV [mitochondria] → ADP [mitochondria] + CTP [mitochondria]
   Genes: NME3

161. (reversible) (No2)
   1.0522e-06 prot_O00746 [extracellular] + pmet_HMR_4030_REV [mitochondria] → ADP [mitochondria] + CTP [mitochondria]
   Genes: NME4

162. (reversible) (No3)
   1.0522e-06 prot_Q9Y5B8 [extracellular] + pmet_HMR_4030_REV [mitochondria] → ADP [mitochondria] + CTP [mitochondria]
   Genes: NME7

163. (reversible) (No4)
   1.0522e-06 prot_O75414 [extracellular] + pmet_HMR_4030_REV [mitochondria] → ADP [mitochondria] + CTP [mitochondria]
   Genes: NME6

164. (reversible) (No5)
   1.0522e-06 prot_P15531 [extracellular] + pmet_HMR_4030_REV [mitochondria] → ADP [mitochondria] + CTP [mitochondria]
   Genes: NME1

165. (reversible) (No6)
   1.0522e-06 prot_P22392 [extracellular] + pmet_HMR_4030_REV [mitochondria] → ADP [mitochondria] + CTP [mitochondria]
   Genes: NME2

166. (No2)
   1.213e-06 prot_O00746 [extracellular] + pmet_HMR_4030 [mitochondria] → ATP [mitochondria] + CDP [mitochondria]
   Genes: NME4

167. (No3)
   1.213e-06 prot_Q9Y5B8 [extracellular] + pmet_HMR_4030 [mitochondria] → ATP [mitochondria] + CDP [mitochondria]
   Genes: NME7

168. (No4)
   1.213e-06 prot_O75414 [extracellular] + pmet_HMR_4030 [mitochondria] → ATP [mitochondria] + CDP [mitochondria]
   Genes: NME6

169. (No5)
   1.213e-06 prot_P15531 [extracellular] + pmet_HMR_4030 [mitochondria] → ATP [mitochondria] + CDP [mitochondria]
   Genes: NME1

170. (No6)
   1.213e-06 prot_P22392 [extracellular] + pmet_HMR_4030 [mitochondria] → ATP [mitochondria] + CDP [mitochondria]
   Genes: NME2

171. (arm)
   ADP + dCTP → pmet_HMR_4670  (cytosol)
   Genes: NME1-NME2 or NME3 or NME4 or NME7 or NME6 or NME1 or NME2

172. (No1)
   1.9841e-07 prot_Q13232 [extracellular] + pmet_HMR_4670 [cytosol] → ATP [cytosol] + dCDP [cytosol]
   Genes: NME3

173. (No1)
   ADP [cytosol] + dCDP [cytosol] + 1.4775e-06 prot_P30085 [extracellular] → ATP [cytosol] + dCMP [cytosol]
   Genes: CMPK1

174. (arm)
   dCMP + H2O → pmet_HMR_4510  (cytosol)
   Genes: NT5C2 or NT5C3A or NT5C or NT5E or NT5C3B or RBAK or NT5M

175. (No1)
   9.6117e-07 prot_P49902 [extracellular] + pmet_HMR_4510 [cytosol] → deoxycytidine [cytosol] + Pi [cytosol]
   Genes: NT5C2

176. (No1)
   ATP [cytosol] + deoxycytidine [cytosol] + 0.00069444 prot_P27707 [extracellular] → ADP [cytosol] + dCMP [cytosol] + H+ [cytosol]
   Genes: DCK

177. (reversible) (No1)
   ATP [cytosol] + dCMP [cytosol] + 3.8052e-06 prot_P30085 [extracellular] → ADP [cytosol] + dCDP [cytosol]
   Genes: CMPK1

178. (reversible) (arm)
   ATP + dCDP → pmet_HMR_4670_REV  (cytosol)
   Genes: NME1-NME2 or NME3 or NME4 or NME7 or NME6 or NME1 or NME2

179. (reversible) (No1)
   1.0522e-06 prot_Q13232 [extracellular] + pmet_HMR_4670_REV [cytosol] → ADP [cytosol] + dCTP [cytosol]
   Genes: NME3

180. (reversible) (No2)
   1.0522e-06 prot_O00746 [extracellular] + pmet_HMR_4670_REV [cytosol] → ADP [cytosol] + dCTP [cytosol]
   Genes: NME4

181. (reversible) (No3)
   1.0522e-06 prot_Q9Y5B8 [extracellular] + pmet_HMR_4670_REV [cytosol] → ADP [cytosol] + dCTP [cytosol]
   Genes: NME7

182. (reversible) (No4)
   1.0522e-06 prot_O75414 [extracellular] + pmet_HMR_4670_REV [cytosol] → ADP [cytosol] + dCTP [cytosol]
   Genes: NME6

183. (reversible) (No5)
   1.0522e-06 prot_P15531 [extracellular] + pmet_HMR_4670_REV [cytosol] → ADP [cytosol] + dCTP [cytosol]
   Genes: NME1

184. (reversible) (No6)
   1.0522e-06 prot_P22392 [extracellular] + pmet_HMR_4670_REV [cytosol] → ADP [cytosol] + dCTP [cytosol]
   Genes: NME2

185. (No2)
   9.6117e-07 prot_Q9H0P0 [extracellular] + pmet_HMR_4510 [cytosol] → deoxycytidine [cytosol] + Pi [cytosol]
   Genes: NT5C3A

186. (No3)
   2.8607e-07 prot_Q8TCD5 [extracellular] + pmet_HMR_4510 [cytosol] → deoxycytidine [cytosol] + Pi [cytosol]
   Genes: NT5C

187. (No4)
   9.6117e-07 prot_P21589 [extracellular] + pmet_HMR_4510 [cytosol] → deoxycytidine [cytosol] + Pi [cytosol]
   Genes: NT5E

188. (No5)
   9.6117e-07 prot_Q969T7 [extracellular] + pmet_HMR_4510 [cytosol] → deoxycytidine [cytosol] + Pi [cytosol]
   Genes: NT5C3B

189. (No6)
   2.8607e-07 prot_Q9NYW8 [extracellular] + pmet_HMR_4510 [cytosol] → deoxycytidine [cytosol] + Pi [cytosol]
   Genes: RBAK

190. (No7)
   2.8607e-07 prot_Q9NPB1 [extracellular] + pmet_HMR_4510 [cytosol] → deoxycytidine [cytosol] + Pi [cytosol]
   Genes: NT5M

191. (No2)
   1.9841e-07 prot_O00746 [extracellular] + pmet_HMR_4670 [cytosol] → ATP [cytosol] + dCDP [cytosol]
   Genes: NME4

192. (No3)
   1.9841e-07 prot_Q9Y5B8 [extracellular] + pmet_HMR_4670 [cytosol] → ATP [cytosol] + dCDP [cytosol]
   Genes: NME7

193. (No4)
   1.9841e-07 prot_O75414 [extracellular] + pmet_HMR_4670 [cytosol] → ATP [cytosol] + dCDP [cytosol]
   Genes: NME6

194. (No5)
   1.9841e-07 prot_P15531 [extracellular] + pmet_HMR_4670 [cytosol] → ATP [cytosol] + dCDP [cytosol]
   Genes: NME1

195. (No6)
   1.9841e-07 prot_P22392 [extracellular] + pmet_HMR_4670 [cytosol] → ATP [cytosol] + dCDP [cytosol]
   Genes: NME2

196. (arm)
   dADP + dTTP → pmet_HMR_6614  (cytosol)
   Genes: NME1-NME2 or NME3 or NME4 or NME7 or NME6 or NME1 or NME2

197. (No1)
   1.9841e-07 prot_Q13232 [extracellular] + pmet_HMR_6614 [cytosol] → dATP [cytosol] + dTDP [cytosol]
   Genes: NME3

198. (reversible) (arm)
   dATP + dTDP → pmet_HMR_6614_REV  (cytosol)
   Genes: NME1-NME2 or NME3 or NME4 or NME7 or NME6 or NME1 or NME2

199. (reversible) (No1)
   2.0886e-05 prot_Q13232 [extracellular] + pmet_HMR_6614_REV [cytosol] → dADP [cytosol] + dTTP [cytosol]
   Genes: NME3

200. (arm)
   ADP + dTTP → pmet_HMR_4635  (cytosol)
   Genes: NME1-NME2 or NME3 or NME4 or NME7 or NME6 or NME1 or NME2

201. (No1)
   1.9841e-07 prot_Q13232 [extracellular] + pmet_HMR_4635 [cytosol] → ATP [cytosol] + dTDP [cytosol]
   Genes: NME3

202. (No1)
   ADP [cytosol] + dTDP [cytosol] + 5.787e-05 prot_P23919 [extracellular] → ATP [cytosol] + dTMP [cytosol]
   Genes: DTYMK

203. (arm)
   dTMP + H2O → pmet_HMR_4056  (cytosol)
   Genes: NT5C2 or NT5C3A or NT5C or NT5E or NT5C3B or RBAK or NT5M

204. (No1)
   9.6117e-07 prot_P49902 [extracellular] + pmet_HMR_4056 [cytosol] → Pi [cytosol] + thymidine [cytosol]
   Genes: NT5C2

205. (reversible) (arm)
   Pi + thymidine → pmet_HMR_4485_REV  (cytosol)
   Genes: TYMP or PNP

206. (reversible) (No1)
   3.3875e-05 prot_P19971 [extracellular] + pmet_HMR_4485_REV [cytosol] → 2-deoxy-D-ribose-1-phosphate [cytosol] + thymine [cytosol]
   Genes: TYMP

207. (arm)
   2-deoxy-D-ribose-1-phosphate + thymine → pmet_HMR_4485  (cytosol)
   Genes: TYMP or PNP

208. (No1)
   3.3875e-05 prot_P19971 [extracellular] + pmet_HMR_4485 [cytosol] → Pi [cytosol] + thymidine [cytosol]
   Genes: TYMP

209. (No2)
   2.5253e-06 prot_P00491 [extracellular] + pmet_HMR_4485 [cytosol] → Pi [cytosol] + thymidine [cytosol]
   Genes: PNP

210. (No1)
   H+ [cytosol] + NADH [cytosol] + thymine [cytosol] + 0.00024958 prot_Q12882 [extracellular] → dihydrothymine [cytosol] + NAD+ [cytosol]
   Genes: DPYD

211. (No1)
   H+ [cytosol] + NADPH [cytosol] + thymine [cytosol] + 0.00024958 prot_Q12882 [extracellular] → dihydrothymine [cytosol] + NADP+ [cytosol]
   Genes: DPYD

212. (reversible) (No2)
   2.5253e-06 prot_P00491 [extracellular] + pmet_HMR_4485_REV [cytosol] → 2-deoxy-D-ribose-1-phosphate [cytosol] + thymine [cytosol]
   Genes: PNP

213. (No2)
   9.6117e-07 prot_Q9H0P0 [extracellular] + pmet_HMR_4056 [cytosol] → Pi [cytosol] + thymidine [cytosol]
   Genes: NT5C3A

214. (No3)
   4.5687e-05 prot_Q8TCD5 [extracellular] + pmet_HMR_4056 [cytosol] → Pi [cytosol] + thymidine [cytosol]
   Genes: NT5C

215. (No4)
   9.6117e-07 prot_P21589 [extracellular] + pmet_HMR_4056 [cytosol] → Pi [cytosol] + thymidine [cytosol]
   Genes: NT5E

216. (No5)
   9.6117e-07 prot_Q969T7 [extracellular] + pmet_HMR_4056 [cytosol] → Pi [cytosol] + thymidine [cytosol]
   Genes: NT5C3B

217. (No6)
   9.6117e-07 prot_Q9NYW8 [extracellular] + pmet_HMR_4056 [cytosol] → Pi [cytosol] + thymidine [cytosol]
   Genes: RBAK

218. (No7)
   4.5687e-05 prot_Q9NPB1 [extracellular] + pmet_HMR_4056 [cytosol] → Pi [cytosol] + thymidine [cytosol]
   Genes: NT5M

219. (reversible) (No1)
   ATP [cytosol] + dTMP [cytosol] + 9.2593e-05 prot_P23919 [extracellular] → ADP [cytosol] + dTDP [cytosol]
   Genes: DTYMK

220. (No1)
   dTDP [cytosol] + H+ [cytosol] + PEP [cytosol] + 2.3501e-07 prot_P14618 [extracellular] → dTTP [cytosol] + pyruvate [cytosol]
   Genes: PKM

221. (reversible) (No1)
   dTTP [cytosol] + pyruvate [cytosol] + 2.3501e-07 prot_P14618 [extracellular] → dTDP [cytosol] + H+ [cytosol] + PEP [cytosol]
   Genes: PKM

222. (reversible) (arm)
   ATP + dTDP → pmet_HMR_4635_REV  (cytosol)
   Genes: NME1-NME2 or NME3 or NME4 or NME7 or NME6 or NME1 or NME2

223. (reversible) (No1)
   2.0886e-05 prot_Q13232 [extracellular] + pmet_HMR_4635_REV [cytosol] → ADP [cytosol] + dTTP [cytosol]
   Genes: NME3

224. (reversible) (No2)
   2.0886e-05 prot_O00746 [extracellular] + pmet_HMR_4635_REV [cytosol] → ADP [cytosol] + dTTP [cytosol]
   Genes: NME4

225. (reversible) (No3)
   2.0886e-05 prot_Q9Y5B8 [extracellular] + pmet_HMR_4635_REV [cytosol] → ADP [cytosol] + dTTP [cytosol]
   Genes: NME7

226. (reversible) (No4)
   2.0886e-05 prot_O75414 [extracellular] + pmet_HMR_4635_REV [cytosol] → ADP [cytosol] + dTTP [cytosol]
   Genes: NME6

227. (reversible) (No5)
   2.0886e-05 prot_P15531 [extracellular] + pmet_HMR_4635_REV [cytosol] → ADP [cytosol] + dTTP [cytosol]
   Genes: NME1

228. (reversible) (No6)
   2.0886e-05 prot_P22392 [extracellular] + pmet_HMR_4635_REV [cytosol] → ADP [cytosol] + dTTP [cytosol]
   Genes: NME2

229. (No1)
   H+ [cytosol] + PEP [cytosol] + UDP [cytosol] + 2.3501e-07 prot_P14618 [extracellular] → pyruvate [cytosol] + UTP [cytosol]
   Genes: PKM

230. (reversible) (No1)
   dihydrofolate [cytosol] + dTMP [cytosol] + 5.787e-06 prot_P04818 [extracellular] → 5,10-methylene-THF [cytosol] + dUMP [cytosol]
   Genes: TYMS

231. (No1)
   5,10-methylene-THF [cytosol] + dUMP [cytosol] + 5.787e-06 prot_P04818 [extracellular] → dihydrofolate [cytosol] + dTMP [cytosol]
   Genes: TYMS

232. (arm)
   dUMP + H2O → pmet_HMR_4642  (cytosol)
   Genes: NT5C or NT5M

233. (No1)
   2.8607e-07 prot_Q8TCD5 [extracellular] + pmet_HMR_4642 [cytosol] → deoxyuridine [cytosol] + Pi [cytosol]
   Genes: NT5C

234. (No1)
   deoxyuridine [cytosol] + dGTP [cytosol] + 5.2411e-05 prot_P04183 [extracellular] → dGDP [cytosol] + dUMP [cytosol] + H+ [cytosol]
   Genes: TK1

235. (No2)
   2.8607e-07 prot_Q9NPB1 [extracellular] + pmet_HMR_4642 [cytosol] → deoxyuridine [cytosol] + Pi [cytosol]
   Genes: NT5M

236. (No2)
   1.9841e-07 prot_O00746 [extracellular] + pmet_HMR_4635 [cytosol] → ATP [cytosol] + dTDP [cytosol]
   Genes: NME4

237. (No3)
   1.9841e-07 prot_Q9Y5B8 [extracellular] + pmet_HMR_4635 [cytosol] → ATP [cytosol] + dTDP [cytosol]
   Genes: NME7

238. (No4)
   1.9841e-07 prot_O75414 [extracellular] + pmet_HMR_4635 [cytosol] → ATP [cytosol] + dTDP [cytosol]
   Genes: NME6

239. (No5)
   1.9841e-07 prot_P15531 [extracellular] + pmet_HMR_4635 [cytosol] → ATP [cytosol] + dTDP [cytosol]
   Genes: NME1

240. (No6)
   1.9841e-07 prot_P22392 [extracellular] + pmet_HMR_4635 [cytosol] → ATP [cytosol] + dTDP [cytosol]
   Genes: NME2

241. (reversible) (No2)
   2.0886e-05 prot_O00746 [extracellular] + pmet_HMR_6614_REV [cytosol] → dADP [cytosol] + dTTP [cytosol]
   Genes: NME4

242. (reversible) (No3)
   2.0886e-05 prot_Q9Y5B8 [extracellular] + pmet_HMR_6614_REV [cytosol] → dADP [cytosol] + dTTP [cytosol]
   Genes: NME7

243. (reversible) (No4)
   2.0886e-05 prot_O75414 [extracellular] + pmet_HMR_6614_REV [cytosol] → dADP [cytosol] + dTTP [cytosol]
   Genes: NME6

244. (reversible) (No5)
   2.0886e-05 prot_P15531 [extracellular] + pmet_HMR_6614_REV [cytosol] → dADP [cytosol] + dTTP [cytosol]
   Genes: NME1

245. (reversible) (No6)
   2.0886e-05 prot_P22392 [extracellular] + pmet_HMR_6614_REV [cytosol] → dADP [cytosol] + dTTP [cytosol]
   Genes: NME2

246. (No2)
   1.9841e-07 prot_O00746 [extracellular] + pmet_HMR_6614 [cytosol] → dATP [cytosol] + dTDP [cytosol]
   Genes: NME4

247. (No3)
   1.9841e-07 prot_Q9Y5B8 [extracellular] + pmet_HMR_6614 [cytosol] → dATP [cytosol] + dTDP [cytosol]
   Genes: NME7

248. (No4)
   1.9841e-07 prot_O75414 [extracellular] + pmet_HMR_6614 [cytosol] → dATP [cytosol] + dTDP [cytosol]
   Genes: NME6

249. (No5)
   1.9841e-07 prot_P15531 [extracellular] + pmet_HMR_6614 [cytosol] → dATP [cytosol] + dTDP [cytosol]
   Genes: NME1

250. (No6)
   1.9841e-07 prot_P22392 [extracellular] + pmet_HMR_6614 [cytosol] → dATP [cytosol] + dTDP [cytosol]
   Genes: NME2

251. (arm)
   dADP + dTTP → pmet_HMR_6615  (mitochondria)
   Genes: NME1-NME2 or NME3 or NME4 or NME7 or NME6 or NME1 or NME2

252. (No1)
   1.9841e-07 prot_Q13232 [extracellular] + pmet_HMR_6615 [mitochondria] → dATP [mitochondria] + dTDP [mitochondria]
   Genes: NME3

253. (reversible) (arm)
   dATP + dTDP → pmet_HMR_6615_REV  (mitochondria)
   Genes: NME1-NME2 or NME3 or NME4 or NME7 or NME6 or NME1 or NME2

254. (reversible) (No1)
   2.0886e-05 prot_Q13232 [extracellular] + pmet_HMR_6615_REV [mitochondria] → dADP [mitochondria] + dTTP [mitochondria]
   Genes: NME3

255. (No1)
   dADP [mitochondria] + dTDP [mitochondria] + 5.787e-05 prot_P23919 [extracellular] → dATP [mitochondria] + dTMP [mitochondria]
   Genes: DTYMK

256. (reversible) (No1)
   dATP [mitochondria] + dTMP [mitochondria] + 9.2593e-05 prot_P23919 [extracellular] → dADP [mitochondria] + dTDP [mitochondria]
   Genes: DTYMK

257. (arm)
   dTMP + H2O → pmet_HMR_4484  (mitochondria)
   Genes: NT5C2 or NT5C3A or NT5C or NT5E or NT5C3B or RBAK or NT5M

258. (No1)
   9.6117e-07 prot_P49902 [extracellular] + pmet_HMR_4484 [mitochondria] → Pi [mitochondria] + thymidine [mitochondria]
   Genes: NT5C2

259. (No2)
   9.6117e-07 prot_Q9H0P0 [extracellular] + pmet_HMR_4484 [mitochondria] → Pi [mitochondria] + thymidine [mitochondria]
   Genes: NT5C3A

260. (No3)
   4.5687e-05 prot_Q8TCD5 [extracellular] + pmet_HMR_4484 [mitochondria] → Pi [mitochondria] + thymidine [mitochondria]
   Genes: NT5C

261. (No4)
   9.6117e-07 prot_P21589 [extracellular] + pmet_HMR_4484 [mitochondria] → Pi [mitochondria] + thymidine [mitochondria]
   Genes: NT5E

262. (No5)
   9.6117e-07 prot_Q969T7 [extracellular] + pmet_HMR_4484 [mitochondria] → Pi [mitochondria] + thymidine [mitochondria]
   Genes: NT5C3B

263. (No6)
   9.6117e-07 prot_Q9NYW8 [extracellular] + pmet_HMR_4484 [mitochondria] → Pi [mitochondria] + thymidine [mitochondria]
   Genes: RBAK

264. (No7)
   4.5687e-05 prot_Q9NPB1 [extracellular] + pmet_HMR_4484 [mitochondria] → Pi [mitochondria] + thymidine [mitochondria]
   Genes: NT5M

265. DTMP Kinase in Mitochondria (No1)
   ATP [mitochondria] + dTMP [mitochondria] + 9.2593e-05 prot_P23919 [extracellular] → ADP [mitochondria] + dTDP [mitochondria]
   Genes: DTYMK

266. (reversible) (No2)
   2.0886e-05 prot_O00746 [extracellular] + pmet_HMR_6615_REV [mitochondria] → dADP [mitochondria] + dTTP [mitochondria]
   Genes: NME4

267. (reversible) (No3)
   2.0886e-05 prot_Q9Y5B8 [extracellular] + pmet_HMR_6615_REV [mitochondria] → dADP [mitochondria] + dTTP [mitochondria]
   Genes: NME7

268. (reversible) (No4)
   2.0886e-05 prot_O75414 [extracellular] + pmet_HMR_6615_REV [mitochondria] → dADP [mitochondria] + dTTP [mitochondria]
   Genes: NME6

269. (reversible) (No5)
   2.0886e-05 prot_P15531 [extracellular] + pmet_HMR_6615_REV [mitochondria] → dADP [mitochondria] + dTTP [mitochondria]
   Genes: NME1

270. (reversible) (No6)
   2.0886e-05 prot_P22392 [extracellular] + pmet_HMR_6615_REV [mitochondria] → dADP [mitochondria] + dTTP [mitochondria]
   Genes: NME2

271. (No2)
   1.9841e-07 prot_O00746 [extracellular] + pmet_HMR_6615 [mitochondria] → dATP [mitochondria] + dTDP [mitochondria]
   Genes: NME4

272. (No3)
   1.9841e-07 prot_Q9Y5B8 [extracellular] + pmet_HMR_6615 [mitochondria] → dATP [mitochondria] + dTDP [mitochondria]
   Genes: NME7

273. (No4)
   1.9841e-07 prot_O75414 [extracellular] + pmet_HMR_6615 [mitochondria] → dATP [mitochondria] + dTDP [mitochondria]
   Genes: NME6

274. (No5)
   1.9841e-07 prot_P15531 [extracellular] + pmet_HMR_6615 [mitochondria] → dATP [mitochondria] + dTDP [mitochondria]
   Genes: NME1

275. (No6)
   1.9841e-07 prot_P22392 [extracellular] + pmet_HMR_6615 [mitochondria] → dATP [mitochondria] + dTDP [mitochondria]
   Genes: NME2

276. (arm)
   dADP + dTTP → pmet_HMR_6616  (nucleus)
   Genes: NME1-NME2 or NME3 or NME4 or NME7 or NME6 or NME1 or NME2

277. (No1)
   1.9841e-07 prot_Q13232 [extracellular] + pmet_HMR_6616 [nucleus] → dATP [nucleus] + dTDP [nucleus]
   Genes: NME3

278. (reversible) (arm)
   dATP + dTDP → pmet_HMR_6616_REV  (nucleus)
   Genes: NME1-NME2 or NME3 or NME4 or NME7 or NME6 or NME1 or NME2

279. (reversible) (No1)
   2.0886e-05 prot_Q13232 [extracellular] + pmet_HMR_6616_REV [nucleus] → dADP [nucleus] + dTTP [nucleus]
   Genes: NME3

280. (reversible) (No2)
   2.0886e-05 prot_O00746 [extracellular] + pmet_HMR_6616_REV [nucleus] → dADP [nucleus] + dTTP [nucleus]
   Genes: NME4

281. (reversible) (No3)
   2.0886e-05 prot_Q9Y5B8 [extracellular] + pmet_HMR_6616_REV [nucleus] → dADP [nucleus] + dTTP [nucleus]
   Genes: NME7

282. (reversible) (No4)
   2.0886e-05 prot_O75414 [extracellular] + pmet_HMR_6616_REV [nucleus] → dADP [nucleus] + dTTP [nucleus]
   Genes: NME6

283. (reversible) (No5)
   2.0886e-05 prot_P15531 [extracellular] + pmet_HMR_6616_REV [nucleus] → dADP [nucleus] + dTTP [nucleus]
   Genes: NME1

284. (reversible) (No6)
   2.0886e-05 prot_P22392 [extracellular] + pmet_HMR_6616_REV [nucleus] → dADP [nucleus] + dTTP [nucleus]
   Genes: NME2

285. (No2)
   1.9841e-07 prot_O00746 [extracellular] + pmet_HMR_6616 [nucleus] → dATP [nucleus] + dTDP [nucleus]
   Genes: NME4

286. (No3)
   1.9841e-07 prot_Q9Y5B8 [extracellular] + pmet_HMR_6616 [nucleus] → dATP [nucleus] + dTDP [nucleus]
   Genes: NME7

287. (No4)
   1.9841e-07 prot_O75414 [extracellular] + pmet_HMR_6616 [nucleus] → dATP [nucleus] + dTDP [nucleus]
   Genes: NME6

288. (No5)
   1.9841e-07 prot_P15531 [extracellular] + pmet_HMR_6616 [nucleus] → dATP [nucleus] + dTDP [nucleus]
   Genes: NME1

289. (No6)
   1.9841e-07 prot_P22392 [extracellular] + pmet_HMR_6616 [nucleus] → dATP [nucleus] + dTDP [nucleus]
   Genes: NME2

290. 2-Deoxyguanosine 5-Triphosphate Pyrophosphohydrolase (No1)
   H2O + dGTP + 4.2735e-07 prot_Q9BY32 → H+ + PPi + dGMP  (extracellular)
   Genes: ITPA

291. 2-Deoxyguanosine 5-Triphosphate Pyrophosphohydrolase (reversible) (No1)
   H+ + PPi + dGMP + 4.2735e-07 prot_Q9BY32 → H2O + dGTP  (extracellular)
   Genes: ITPA

292. DTDP Diphosphohydrolase (No1)
   H2O + dTDP + 2.0949e-07 prot_P49961 → H+ + Pi + dTMP  (extracellular)
   Genes: ENTPD1

293. DTDP Diphosphohydrolase (reversible) (No1)
   H+ + Pi + dTMP + 2.0949e-07 prot_P49961 → H2O + dTDP  (extracellular)
   Genes: ENTPD1

294. DTTP Nucleotidohydrolase (reversible) (No1)
   H+ + Pi + dTDP + 2.0949e-07 prot_P49961 → H2O + dTTP  (extracellular)
   Genes: ENTPD1

295. DTTP Nucleotidohydrolase (No1)
   H2O + dTTP + 9.7775e-08 prot_P49961 → H+ + Pi + dTDP  (extracellular)
   Genes: ENTPD1